A KEGG organism pathway
Organism: Rhodococcus sp. BH4 (Prokaryotes > Bacteria > Actinomycetota > Rhodococcus)
Genes are placed on KEGG's reference pathway by orthology. The organism may not use every step.
Only part of this genome's gene assignments is listed here.

## Reactions
Glycerone phosphate => D-Glyceraldehyde 3-phosphate. D-Glyceraldehyde 3-phosphate <=> Glycerone phosphate (R01015, EC 5.3.1.1). Catalysed by triosephosphate isomerase (TIM): A0W34_14425.

Name of this pathway: Inositol phosphate metabolism - Rhodococcus sp. BH4
KEGG pathway rhbh00562
Class: Metabolism > Carbohydrate metabolism
